One subsystem of Generated by homology with MetaCyc database (JunGeng/Microbiota-D3), a genome-scale metabolic model of Mitsuokella multacida DSM 20544: 10 reactions and 14 genes.

reaction | equation | compartment | EC | gene rule | PMID
glucokinase;alpha-D-glucopyranose 6-kinase;ATP:D-glucose 6-phosphotransferase;hexokinase | ATP + D-Glucose -> ADP + D-glucose-6-phosphate + H+ | system | 2.7.1.1, 2.7.1.2 | MITSMUL_RS04415 [WP_005840305.1] or MITSMUL_RS06745 [WP_005841164.1] or MITSMUL_RS08220 [WP_040636073.1] | -
phosphohexose isomerase;phosphoglucose isomerase;glucose-6-phosphate isomerase;Glucose-6-phosphate isomerase;glucose 6-phosphate isomerase | D-glucose-6-phosphate <-> beta-D-fructofuranose 6-phosphate | system | 5.3.1.9 | MITSMUL_RS04510 [WP_005840332.1] | -
glyceraldehyde-3-phosphate dehydrogenase;NAD-dependent glyceraldehyde-3-phosphate dehydrogenase;NAD+-dependent glyceraldehyde-3-phosphate dehydrogenase;glyceraldehyde 3-phosphate dehydrogenase | D-glyceraldehyde 3-phosphate + NAD+ + phosphate <-> 3-phospho-D-glyceroyl-phosphate + NADH + H+ | system | 1.2.1.12 | gap [WP_005841058.1] | -
phosphoglycerate kinase;3-phosphoglycerate kinase | ATP + 3-phospho-D-glycerate <-> ADP + 3-phospho-D-glyceroyl-phosphate | system | 2.7.2.3 | MITSMUL_RS06415 [WP_005841061.1] | -
2,3-bisphosphoglycerate-independent phosphoglycerate mutase;2,3-bisphosphoglycerate-dependent phosphoglycerate mutase;cofactor-independent phosphoglycerate mutase | 2-phospho-D-glycerate <-> 3-phospho-D-glycerate | system | 5.4.2.12 | MITSMUL_RS00275 [WP_005838869.1] or gpmI [WP_005841065.1] | -
enolase;phosphoglycerate enolase;phosphopyruvate hydratase | 2-phospho-D-glycerate <-> phosphoenolpyruvate + H2O | system | 4.2.1.11 | eno [WP_040635577.1] | -
pyruvate kinase | ADP + phosphoenolpyruvate + H+ -> ATP + pyruvate | system | 2.7.1.40 | pyk [WP_005841340.1] | -
transketolase;sedoheptulose-7-phosphate:D-glyceraldehyde-3-phosphate glycoaldehyde transferase | Sedoheptulose7-phosphate + D-glyceraldehyde 3-phosphate <-> ribose-5-phosphate + D-xylulose 5-phosphate | system | 2.2.1.1 | tkt [WP_005842083.1] | -
ribose-5-phosphate isomerase;ribose-5-phosphate isomerase A;ribose 5-phosphate isomerase | ribose-5-phosphate <-> D-ribulose 5-phosphate | system | 5.3.1.6 | MITSMUL_RS06655 [WP_005841143.1] or rpiB [WP_005843053.1] | -
ribulose-phosphate 3-epimerase;ribulose phosphate 3-epimerase;pentose-5-phosphate 3-epimerase | D-ribulose 5-phosphate <-> D-xylulose 5-phosphate | system | 5.1.3.1 | rpe [WP_005838831.1] | -

Subsystem: Bifidobacterium shunt